Cardiolipin Biosynthesis CL(i-12:0/13:0/i-15:0/a-17:0) (SMP0306258)

Organism: Mus musculus
Category: Metabolite Pathway / Metabolic

Summary:
Cardiolipin (CL) is an important component of the inner mitochondrial membrane where it constitutes about 20% of the total lipid composition. It is essential for the optimal function of numerous enzymes that are involved in mitochondrial energy metabolism (Wikipedia). Cardiolipin biosynthesis occurs mainly in the mitochondria, but there also exists an alternative synthesis route for CDP-diacylglycerol that takes place in the endoplasmic reticulum. This second route may supplement this pathway. All membrane-localized enzymes are coloured dark green in the image. First, dihydroxyacetone phosphate (or glycerone phosphate) from glycolysis is used by the cytosolic enzyme glycerol-3-phosphate dehydrogenase [NAD(+)] to synthesize sn-glycerol 3-phosphate. Second, the mitochondrial outer membrane enzyme glycerol-3-phosphate acyltransferase esterifies an acyl-group to the sn-1 position of sn-glycerol 3-phosphate to form 1-acyl-sn-glycerol 3-phosphate (lysophosphatidic acid or LPA). Third, the enzyme 1-acyl-sn-glycerol-3-phosphate acyltransferase converts LPA into phosphatidic acid (PA or 1,2-diacyl-sn-glycerol 3-phosphate) by esterifying an acyl-group to the sn-2 position of the glycerol backbone. PA is then transferred to the inner mitochondrial membrane to continue cardiolipin synthesis. Fourth, magnesium-dependent phosphatidate cytidylyltransferase catalyzes the conversion of PA into CDP-diacylglycerol. Fifth, CDP-diacylglycerol--glycerol-3-phosphate 3-phosphatidyltransferase synthesizes phosphatidylglycerophosphate (PGP). Sixth, phosphatidylglycerophosphatase and protein-tyrosine phosphatase dephosphorylates PGP to form phosphatidylglycerol (PG). Last, cardiolipin synthase catalyzes the synthesis of cardiolipin by transferring a phosphatidyl group from a second CDP-diacylglycerol to PG. It requires a divalent metal cation cofactor.

Reactions among these elements:
1. Dihydroxyacetone phosphate + NADH => Glycerol 3-phosphate + NAD; enzyme: Glycerol-3-phosphate dehydrogenase [NAD(+)], cytoplasmic (Gpd1)
2. Isododecanoyl-CoA + Glycerol 3-phosphate => Coenzyme A + LysoPA(i-12:0/0:0); enzyme: Glycerol-3-phosphate acyltransferase

Proteins:
Glycerol-3-phosphate dehydrogenase [NAD(+)], cytoplasmic (Gpd1, P13707); Glycerol-3-phosphate dehydrogenase [NAD(+)], cytoplasmic (Gpd1, Q5DTS5); 1-Acyl-sn-glycerol-3-phosphate acyltransferase epsilon (Agpat5, Q9D1E8); 1-acyl-sn-glycerol-3-phosphate acyltransferase epsilon (Agpat5, Q8CGN6); Phosphatidate cytidylyltransferase 2 (Cds2, Q99L43); Phosphatidate cytidylyltransferase 2 (Cds2, Q6NSU1); CDP-diacylglycerol--glycerol-3-phosphate 3-phosphatidyltransferase, mitochondrial (Pgs1, Q8BHF7); CDP-diacylglycerol--glycerol-3-phosphate 3-phosphatidyltransferase, mitochondrial (Pgs1, Q8R4R7); Phosphatidylglycerophosphatase and protein-tyrosine phosphatase 1 (Ptpmt1, Q66GT5); Phosphatidylglycerophosphatase and protein-tyrosine phosphatase 1 (Ptpmt1, Q9D622); Glycerol-3-phosphate acyltransferase; Cardiolipin synthase

Genes in the diagram:
Gpam, Crls1

Metabolites:
CDP-DG(i-15:0/a-17:0); Coenzyme A; Cytidine monophosphate; Cytidine triphosphate; Dihydroxyacetone phosphate; Glycerol 3-phosphate; Hydrogen Ion; Isododecanoyl-CoA; LysoPA(i-12:0/0:0); NAD; NADH; PG(16:0/16:0); Phosphate; Pyrophosphate; Tridecanoyl-CoA; Water

References:
PMID 3027100, PMID 3755721, PMID 3015943, PMID 1721057, PMID 16682971, PMID 16141072